Phosphatidylethanolamine Biosynthesis PE(22:4(7Z,10Z,13Z,16Z)/18:1(11Z)) (SMP0015728, PW016600)

Organism: Homo sapiens
Category: Metabolite Pathway / Metabolic

Summary
Phosphatidylethanolamines (PE) are a class of phospholipids that incorporate a phosphoric acid headgroup into a diacylglycerol backbone. They are the second most abundant phospholipid in eukaryotic cell membranes, and contrary to phosphatidylcholine, it is concentrated with phosphatidylserine in the cell membrane's inner leaflet. In Homo sapiens, there exist two phosphatidylethanolamine biosynthesis pathways. In the visualization, all enzymes that are dark green in colour are membrane-localized. The first pathway synthesizes phosphatidylethanolamine from ethanolamine via the Kennedy pathway. First, the cytosol-localized enzyme choline/ethanolamine kinase catalyzes the conversion of choline into phosphocholine. Second, choline-phosphate cytidylyltransferase, localized to the endoplasmic reticulum membrane, catalyzes the conversion of phosphocholine to CDP-choline. Last, choline/ethanolaminephosphotransferase catalyzes phosphatidylcholine biosynthesis from CDP-choline. It requires either magnesium or manganese ions as cofactors. Phosphatidylethanolamine is also synthesized from phosphatidylserine at the mitochondrial inner membrane by phosphatidylserine decarboxylase. Phosphatidylserine, itself, is synthesized using a base-exchange reaction with phosphatidylcholine. This reaction is catalyzed by phosphatidylserine synthase which is located in the endoplasmic reticulum membrane.

Steps
1. Ethanolamine + Adenosine triphosphate => Adenosine diphosphate + Hydrogen Ion + O-Phosphoethanolamine; catalysed by Choline kinase alpha (CHKA); EC 2.7.1.82
2. Cytidine triphosphate + O-Phosphoethanolamine => CDP-Ethanolamine + Pyrophosphate; catalysed by Ethanolamine-phosphate cytidylyltransferase (PCYT2); EC 2.7.7.14
3. CDP-Ethanolamine + DG(22:4(7Z,10Z,13Z,16Z)/18:1(11Z)/0:0) => Cytidine monophosphate + PE(22:4(7Z,10Z,13Z,16Z)/18:1(11Z)); catalysed by Choline/ethanolaminephosphotransferase 1 (CEPT1)
4. PC(22:4(7Z,10Z,13Z,16Z)/18:1(11Z)) + L-Serine => PS(22:4(7Z,10Z,13Z,16Z)/18:1(11Z)) + Choline; catalysed by Phosphatidylserine synthase 1 (PTDSS1); EC 2.7.8.-
5. PS(22:4(7Z,10Z,13Z,16Z)/18:1(11Z)) => PE(22:4(7Z,10Z,13Z,16Z)/18:1(11Z)) + Carbon dioxide; catalysed by Phosphatidylserine decarboxylase proenzyme (PISD)

Linked pathways
Phosphatidylcholine Biosynthesis via PC(22:4(7Z,10Z,13Z,16Z)/18:1(11Z))

Proteins
Phosphatidylserine synthase 1 (PTDSS1, P48651); Phosphatidylserine decarboxylase proenzyme (PISD, Q9UG56); Ethanolamine-phosphate cytidylyltransferase (PCYT2, Q99447); Choline/ethanolaminephosphotransferase 1 (CEPT1, Q9Y6K0); Choline kinase alpha (CHKA, P35790)

Metabolites
Adenosine diphosphate; Adenosine triphosphate; CDP-Ethanolamine; Carbon dioxide; Choline; Cytidine monophosphate; Cytidine triphosphate; DG(22:4(7Z,10Z,13Z,16Z)/18:1(11Z)/0:0); Ethanolamine; Hydrogen Ion; L-Serine; O-Phosphoethanolamine; PC(22:4(7Z,10Z,13Z,16Z)/18:1(11Z)); PE(22:4(7Z,10Z,13Z,16Z)/18:1(11Z)); PS(22:4(7Z,10Z,13Z,16Z)/18:1(11Z)); Pyrophosphate

References
PMID 22791820, PMID 10893425, PMID 19915674, PMID 1618328, PMID 16554811, PMID 15489334, PMID 9083101, PMID 14702039